Organism: Homo sapiens
Category: Metabolite Pathway / Metabolic

Summary
A triglyceride (TG, triacylglycerol, TAG, or triacylglyceride) is an ester derived from glycerol and three fatty acids. Triglycerides are the main constituents of body fat in humans and other animals, as well as vegetable fat. They are also present in the blood to enable the bidirectional transference of adipose fat and blood glucose from the liver, and are a major component of human skin oils. (Wikipedia) De novo biosynthesis of triglycerides is also known as the phosphatidic acid pathway, and it is mainly associated with the liver and adipose tissue. All membrane-localized enzymes are coloured dark green in the image. First, dihydroxyacetone phosphate (or glycerone phosphate) from glycolysis is used by the cytosolic enzyme glycerol-3-phosphate dehydrogenase [NAD(+)] to synthesize sn-glycerol 3-phosphate. Second, the mitochondrial outer membrane enzyme glycerol-3-phosphate acyltransferase esterifies an acyl-group to the sn-1 position of sn-glycerol 3-phosphate to form 1-acyl-sn-glycerol 3-phosphate (lysophosphatidic acid or LPA). The next three steps are localized to the endoplasmic reticulum membrane. The enzyme 1-acyl-sn-glycerol-3-phosphate acyltransferase converts LPA into phosphatidic acid (1,2-diacyl-sn-glycerol 3-phosphate) by esterifying an acyl-group to the sn-2 position of the glycerol backbone. Next, magnesium-dependent phosphatidate phosphatase catalyzes the conversion of phosphatidic acid into diacylglycerol. Last, the enzyme diacylglycerol O-acyltransferase synthesizes triacylglycerol from diacylglycerol and a fatty acyl-CoA.

Reactions and transport
1. NADH + Dihydroxyacetone phosphate + Hydrogen Ion => NAD + Glycerol 3-phosphate; catalysed by Glycerol-3-phosphate dehydrogenase [NAD(+)], cytoplasmic (GPD1)
2. Palmityl-CoA + Glycerol 3-phosphate => Coenzyme A + LPA(16:0/0:0); catalysed by Glycerol-3-phosphate acyltransferase 1, mitochondrial (GPAM)
3. Nervonoyl-CoA + LPA(16:0/0:0) => Coenzyme A + PA(16:0/24:1(15Z)); catalysed by 1-acyl-sn-glycerol-3-phosphate acyltransferase alpha (AGPAT1)
4. Water + PA(16:0/24:1(15Z)) => DG(16:0/24:1(15Z)/0:0) + Phosphate; catalysed by Phosphatidate phosphatase LPIN1 (LPIN1)
5. DG(16:0/24:1(15Z)/0:0) + Erucoyl-CoA => Coenzyme A + TG(16:0/24:1(15Z)/22:1(13Z)); catalysed by Diacylglycerol O-acyltransferase 1 (DGAT1)

Linked pathways
Glycolysis via Dihydroxyacetone phosphate

Proteins
Glycerol-3-phosphate acyltransferase 1, mitochondrial (GPAM, Q9HCL2); Glycerol-3-phosphate dehydrogenase [NAD(+)], cytoplasmic (GPD1, P21695); 1-acyl-sn-glycerol-3-phosphate acyltransferase alpha (AGPAT1, Q99943); Diacylglycerol O-acyltransferase 1 (DGAT1, O75907); Phosphatidate phosphatase LPIN1 (LPIN1, Q14693)

Metabolites
Coenzyme A; DG(16:0/24:1(15Z)/0:0); Dihydroxyacetone phosphate; Erucoyl-CoA; Glycerol 3-phosphate; Hydrogen Ion; LPA(16:0/0:0); NAD; NADH; Nervonoyl-CoA; PA(16:0/24:1(15Z)); Palmityl-CoA; Phosphate; TG(16:0/24:1(15Z)/22:1(13Z)); Water

References
PMID 18238778, PMID 21873652, PMID 16214399, PMID 8944226, PMID 24549054, PMID 7772607, PMID 14702039, PMID 17974005

Pathway: De Novo Triacylglycerol Biosynthesis TG(16:0/24:1(15Z)/22:1(13Z)) (SMP0017936, PW018811)